# Metabolic pathways - Actinomyces sp. Chiba101 (part 1 of 5)
KEGG pathway actc01100
Organism: Actinomyces sp. Chiba101 (Prokaryotes > Bacteria > Actinomycetota > Actinomyces)
Genes are placed on KEGG's reference pathway by orthology. The organism may not use every step.
Class: Pathway map

Fatty acid biosynthesis, elongation (module M00083, complete in this genome):
(1) Acetyl-[acyl-carrier protein] + Malonyl-[acyl-carrier protein] <=> Acetoacetyl-[acp]. Acetyl-[acyl-carrier protein] + Malonyl-[acyl-carrier protein] <=> Acetoacetyl-[acp] + CO2 + Acyl-carrier protein (R04355, EC 2.3.1.179, 2.3.1.-). Catalysed by 3-oxoacyl-[acyl-carrier-protein] synthase II: CHIBA101_1426; fatty acid synthase, bacteria type: CHIBA101_1279.
(2) Acetoacetyl-[acp] <=> (3R)-3-Hydroxybutanoyl-[acyl-carrier protein]. (3R)-3-Hydroxybutanoyl-[acyl-carrier protein] + NADP+ <=> Acetoacetyl-[acp] + NADPH + H+ (R04533, EC 1.1.1.100, 2.3.1.-). Catalysed by 3-oxoacyl-[acyl-carrier protein] reductase: CHIBA101_0229, CHIBA101_1305; fatty acid synthase, bacteria type: CHIBA101_1279.
(3) (3R)-3-Hydroxybutanoyl-[acyl-carrier protein] <=> But-2-enoyl-[acyl-carrier protein]. (3R)-3-Hydroxybutanoyl-[acyl-carrier protein] <=> But-2-enoyl-[acyl-carrier protein] + H2O (R04428, EC 2.3.1.-). Catalysed by fatty acid synthase, bacteria type: CHIBA101_1279.
(4) But-2-enoyl-[acyl-carrier protein] <=> Butyryl-[acp]. Butyryl-[acp] + NAD+ <=> But-2-enoyl-[acyl-carrier protein] + NADH + H+ (R04429, EC 2.3.1.-). Catalysed by fatty acid synthase, bacteria type: CHIBA101_1279.
(5) Butyryl-[acp] + Malonyl-[acyl-carrier protein] <=> 3-Oxohexanoyl-[acp]. Butyryl-[acp] + Malonyl-[acyl-carrier protein] <=> 3-Oxohexanoyl-[acp] + CO2 + Acyl-carrier protein (R04952, EC 2.3.1.179, 2.3.1.-). Catalysed by 3-oxoacyl-[acyl-carrier-protein] synthase II: CHIBA101_1426; fatty acid synthase, bacteria type: CHIBA101_1279.
(6) 3-Oxohexanoyl-[acp] <=> (3R)-3-Hydroxyhexanoyl-[acyl-carrier protein]. (3R)-3-Hydroxyhexanoyl-[acyl-carrier protein] + NADP+ <=> 3-Oxohexanoyl-[acp] + NADPH + H+ (R04953, EC 1.1.1.100, 2.3.1.-). Catalysed by 3-oxoacyl-[acyl-carrier protein] reductase: CHIBA101_0229, CHIBA101_1305; fatty acid synthase, bacteria type: CHIBA101_1279.
(7) (3R)-3-Hydroxyhexanoyl-[acyl-carrier protein] <=> trans-Hex-2-enoyl-[acp]. (3R)-3-Hydroxyhexanoyl-[acyl-carrier protein] <=> trans-Hex-2-enoyl-[acp] + H2O (R04954, EC 2.3.1.-). Catalysed by fatty acid synthase, bacteria type: CHIBA101_1279.
(8) trans-Hex-2-enoyl-[acp] <=> Hexanoyl-[acp]. Hexanoyl-[acp] + NAD+ <=> trans-Hex-2-enoyl-[acp] + NADH + H+ (R04955, EC 2.3.1.-). Catalysed by fatty acid synthase, bacteria type: CHIBA101_1279.
(9) Hexanoyl-[acp] + Malonyl-[acyl-carrier protein] <=> 3-Oxooctanoyl-[acp]. Hexanoyl-[acp] + Malonyl-[acyl-carrier protein] <=> 3-Oxooctanoyl-[acp] + CO2 + Acyl-carrier protein (R04957, EC 2.3.1.179, 2.3.1.-). Catalysed by 3-oxoacyl-[acyl-carrier-protein] synthase II: CHIBA101_1426; fatty acid synthase, bacteria type: CHIBA101_1279.
(10) 3-Oxooctanoyl-[acp] <=> (3R)-3-Hydroxyoctanoyl-[acyl-carrier protein]. (3R)-3-Hydroxyoctanoyl-[acyl-carrier protein] + NADP+ <=> 3-Oxooctanoyl-[acp] + NADPH + H+ (R04536, EC 1.1.1.100, 2.3.1.-). Catalysed by 3-oxoacyl-[acyl-carrier protein] reductase: CHIBA101_0229, CHIBA101_1305; fatty acid synthase, bacteria type: CHIBA101_1279.
(11) (3R)-3-Hydroxyoctanoyl-[acyl-carrier protein] <=> trans-Oct-2-enoyl-[acp]. (3R)-3-Hydroxyoctanoyl-[acyl-carrier protein] <=> trans-Oct-2-enoyl-[acp] + H2O (R04537, EC 2.3.1.-). Catalysed by fatty acid synthase, bacteria type: CHIBA101_1279.
(12) trans-Oct-2-enoyl-[acp] <=> Octanoyl-[acp]. Octanoyl-[acp] + NAD+ <=> trans-Oct-2-enoyl-[acp] + NADH + H+ (R04958, EC 2.3.1.-). Catalysed by fatty acid synthase, bacteria type: CHIBA101_1279.
(13) Octanoyl-[acp] + Malonyl-[acyl-carrier protein] <=> 3-Oxodecanoyl-[acp]. Octanoyl-[acp] + Malonyl-[acyl-carrier protein] <=> 3-Oxodecanoyl-[acp] + CO2 + Acyl-carrier protein (R04960, EC 2.3.1.179, 2.3.1.-). Catalysed by 3-oxoacyl-[acyl-carrier-protein] synthase II: CHIBA101_1426; fatty acid synthase, bacteria type: CHIBA101_1279.
(14) 3-Oxodecanoyl-[acp] <=> (3R)-3-Hydroxydecanoyl-[acyl-carrier protein]. (3R)-3-Hydroxydecanoyl-[acyl-carrier protein] + NADP+ <=> 3-Oxodecanoyl-[acp] + NADPH (R04534, EC 1.1.1.100, 2.3.1.-). Catalysed by 3-oxoacyl-[acyl-carrier protein] reductase: CHIBA101_0229, CHIBA101_1305; fatty acid synthase, bacteria type: CHIBA101_1279.
(15) (3R)-3-Hydroxydecanoyl-[acyl-carrier protein] <=> trans-Dec-2-enoyl-[acp]. (3R)-3-Hydroxydecanoyl-[acyl-carrier protein] <=> trans-Dec-2-enoyl-[acp] + H2O (R04535, EC 2.3.1.-). Catalysed by fatty acid synthase, bacteria type: CHIBA101_1279.
(16) trans-Dec-2-enoyl-[acp] <=> Decanoyl-[acp]. Decanoyl-[acp] + NAD+ <=> trans-Dec-2-enoyl-[acp] + NADH + H+ (R04961, EC 2.3.1.-). Catalysed by fatty acid synthase, bacteria type: CHIBA101_1279.
(17) Decanoyl-[acp] + Malonyl-[acyl-carrier protein] <=> 3-Oxododecanoyl-[acp]. Decanoyl-[acp] + Malonyl-[acyl-carrier protein] <=> 3-Oxododecanoyl-[acp] + CO2 + Acyl-carrier protein (R04963, EC 2.3.1.179, 2.3.1.-). Catalysed by 3-oxoacyl-[acyl-carrier-protein] synthase II: CHIBA101_1426; fatty acid synthase, bacteria type: CHIBA101_1279.
(18) 3-Oxododecanoyl-[acp] <=> (3R)-3-Hydroxydodecanoyl-[acyl-carrier protein]. (3R)-3-Hydroxydodecanoyl-[acyl-carrier protein] + NADP+ <=> 3-Oxododecanoyl-[acp] + NADPH + H+ (R04964, EC 1.1.1.100, 2.3.1.-). Catalysed by 3-oxoacyl-[acyl-carrier protein] reductase: CHIBA101_0229, CHIBA101_1305; fatty acid synthase, bacteria type: CHIBA101_1279.
(19) (3R)-3-Hydroxydodecanoyl-[acyl-carrier protein] <=> trans-Dodec-2-enoyl-[acp]. (3R)-3-Hydroxydodecanoyl-[acyl-carrier protein] <=> trans-Dodec-2-enoyl-[acp] + H2O (R04965, EC 2.3.1.-). Catalysed by fatty acid synthase, bacteria type: CHIBA101_1279.
(20) trans-Dodec-2-enoyl-[acp] <=> Dodecanoyl-[acyl-carrier protein]. Dodecanoyl-[acyl-carrier protein] + NAD+ <=> trans-Dodec-2-enoyl-[acp] + NADH + H+ (R04724, EC 2.3.1.-). Catalysed by fatty acid synthase, bacteria type: CHIBA101_1279.
(21) Dodecanoyl-[acyl-carrier protein] + Malonyl-[acyl-carrier protein] <=> 3-Oxotetradecanoyl-[acp]. Dodecanoyl-[acyl-carrier protein] + Malonyl-[acyl-carrier protein] <=> 3-Oxotetradecanoyl-[acp] + CO2 + Acyl-carrier protein (R04726, EC 2.3.1.179, 2.3.1.-). Catalysed by 3-oxoacyl-[acyl-carrier-protein] synthase II: CHIBA101_1426; fatty acid synthase, bacteria type: CHIBA101_1279.
(22) 3-Oxotetradecanoyl-[acp] <=> (3R)-3-Hydroxytetradecanoyl-[acyl-carrier protein]. (3R)-3-Hydroxytetradecanoyl-[acyl-carrier protein] + NADP+ <=> 3-Oxotetradecanoyl-[acp] + NADPH + H+ (R04566, EC 1.1.1.100, 2.3.1.-). Catalysed by 3-oxoacyl-[acyl-carrier protein] reductase: CHIBA101_0229, CHIBA101_1305; fatty acid synthase, bacteria type: CHIBA101_1279.
(23) (3R)-3-Hydroxytetradecanoyl-[acyl-carrier protein] <=> trans-Tetradec-2-enoyl-[acp]. (3R)-3-Hydroxytetradecanoyl-[acyl-carrier protein] <=> trans-Tetradec-2-enoyl-[acp] + H2O (R04568, EC 2.3.1.-). Catalysed by fatty acid synthase, bacteria type: CHIBA101_1279.
(24) trans-Tetradec-2-enoyl-[acp] <=> Tetradecanoyl-[acp]. Tetradecanoyl-[acp] + NAD+ <=> trans-Tetradec-2-enoyl-[acp] + NADH + H+ (R04966, EC 2.3.1.-). Catalysed by fatty acid synthase, bacteria type: CHIBA101_1279.
(25) Tetradecanoyl-[acp] + Malonyl-[acyl-carrier protein] <=> 3-Oxohexadecanoyl-[acp]. Tetradecanoyl-[acp] + Malonyl-[acyl-carrier protein] <=> 3-Oxohexadecanoyl-[acp] + CO2 + Acyl-carrier protein (R04968, EC 2.3.1.179, 2.3.1.-). Catalysed by 3-oxoacyl-[acyl-carrier-protein] synthase II: CHIBA101_1426; fatty acid synthase, bacteria type: CHIBA101_1279.
(26) 3-Oxohexadecanoyl-[acp] <=> (3R)-3-Hydroxypalmitoyl-[acyl-carrier protein]. (3R)-3-Hydroxypalmitoyl-[acyl-carrier protein] + NADP+ <=> 3-Oxohexadecanoyl-[acp] + NADPH + H+ (R04543, EC 1.1.1.100, 2.3.1.-). Catalysed by 3-oxoacyl-[acyl-carrier protein] reductase: CHIBA101_0229, CHIBA101_1305; fatty acid synthase, bacteria type: CHIBA101_1279.
(27) (3R)-3-Hydroxypalmitoyl-[acyl-carrier protein] <=> trans-Hexadec-2-enoyl-[acp]. (3R)-3-Hydroxypalmitoyl-[acyl-carrier protein] <=> trans-Hexadec-2-enoyl-[acp] + H2O (R04544, EC 2.3.1.-). Catalysed by fatty acid synthase, bacteria type: CHIBA101_1279.
(28) trans-Hexadec-2-enoyl-[acp] <=> Hexadecanoyl-[acp]. Hexadecanoyl-[acp] + NAD+ <=> trans-Hexadec-2-enoyl-[acp] + NADH + H+ (R04969, EC 2.3.1.-). Catalysed by fatty acid synthase, bacteria type: CHIBA101_1279.

Pentose phosphate pathway (Pentose phosphate cycle) (module M00004, complete in this genome):
(1) beta-D-Glucose 6-phosphate <=> D-Glucono-1,5-lactone 6-phosphate. beta-D-Glucose 6-phosphate + NADP+ <=> D-Glucono-1,5-lactone 6-phosphate + NADPH + H+ (R02736, EC 1.1.1.363, 1.1.1.49). Catalysed by glucose-6-phosphate 1-dehydrogenase: CHIBA101_1233. Alternatively: beta-D-Glucose 6-phosphate + NAD+ <=> D-Glucono-1,5-lactone 6-phosphate + NADH + H+ (R10907, EC 1.1.1.363). Catalysed by glucose-6-phosphate 1-dehydrogenase: CHIBA101_1233.
(2) D-Glucono-1,5-lactone 6-phosphate <=> 6-Phospho-D-gluconate. D-Glucono-1,5-lactone 6-phosphate + H2O <=> 6-Phospho-D-gluconate (R02035, EC 3.1.1.31). Catalysed by 6-phosphogluconolactonase: CHIBA101_1231.
(3) 6-Phospho-D-gluconate <=> D-Ribulose 5-phosphate. 6-Phospho-D-gluconate + NADP+ <=> D-Ribulose 5-phosphate + CO2 + NADPH + H+ (R01528, EC 1.1.1.44). Catalysed by 6-phosphogluconate dehydrogenase: CHIBA101_1234. Alternatively: 6-Phospho-D-gluconate + NAD+ <=> D-Ribulose 5-phosphate + CO2 + NADH + H+ (R10221, EC 1.1.1.343). Catalysed by 6-phosphogluconate dehydrogenase: CHIBA101_1234.
(4) D-Ribulose 5-phosphate <=> D-Xylulose 5-phosphate (R01529, EC 5.1.3.1). Catalysed by ribulose-phosphate 3-epimerase: CHIBA101_1283.
(5) From the product of step 3: D-Ribulose 5-phosphate <=> D-Ribose 5-phosphate. D-Ribose 5-phosphate <=> D-Ribulose 5-phosphate (R01056, EC 5.3.1.6). Catalysed by ribose 5-phosphate isomerase B: CHIBA101_0520, CHIBA101_1804.
(6) D-Ribose 5-phosphate + D-Xylulose 5-phosphate <=> Sedoheptulose 7-phosphate + D-Glyceraldehyde 3-phosphate. Sedoheptulose 7-phosphate + D-Glyceraldehyde 3-phosphate <=> D-Ribose 5-phosphate + D-Xylulose 5-phosphate (R01641, EC 2.2.1.1). Catalysed by transketolase: CHIBA101_0519, CHIBA101_2388, CHIBA101_2389.
(7) Sedoheptulose 7-phosphate + D-Glyceraldehyde 3-phosphate <=> D-Erythrose 4-phosphate + D-Fructose 6-phosphate (R08575, EC 2.2.1.2). Catalysed by transaldolase: CHIBA101_0667.
(8) D-Erythrose 4-phosphate + D-Xylulose 5-phosphate <=> D-Fructose 6-phosphate + D-Glyceraldehyde 3-phosphate. D-Fructose 6-phosphate + D-Glyceraldehyde 3-phosphate <=> D-Erythrose 4-phosphate + D-Xylulose 5-phosphate (R01067, EC 2.2.1.1). Catalysed by transketolase: CHIBA101_0519, CHIBA101_2388, CHIBA101_2389.
(9) D-Fructose 6-phosphate <=> alpha-D-Glucose 6-phosphate. alpha-D-Glucose 6-phosphate <=> D-Fructose 6-phosphate (R13199, EC 5.3.1.9). Catalysed by glucose-6-phosphate isomerase: CHIBA101_1216.
(10) alpha-D-Glucose 6-phosphate <=> beta-D-Glucose 6-phosphate (R02739, EC 5.1.3.15, 5.3.1.9). Catalysed by glucose-6-phosphate 1-epimerase: CHIBA101_1134; glucose-6-phosphate isomerase: CHIBA101_1216.

Valine/isoleucine biosynthesis, pyruvate => valine / 2-oxobutanoate => isoleucine (module M00019, complete in this genome):
(1) Pyruvate <=> (S)-2-Acetolactate. (S)-2-Acetolactate + CO2 <=> 2 Pyruvate (R00226, EC 2.2.1.6). Catalysed by acetolactate synthase I/II/III large subunit: CHIBA101_1709; acetolactate synthase I/III small subunit: CHIBA101_1708.
(2) (S)-2-Acetolactate <=> 3-Hydroxy-3-methyl-2-oxobutanoic acid (R05071, EC 1.1.1.86). Catalysed by ketol-acid reductoisomerase: CHIBA101_1707.
(3) 3-Hydroxy-3-methyl-2-oxobutanoic acid => (R)-2,3-Dihydroxy-3-methylbutanoate. (R)-2,3-Dihydroxy-3-methylbutanoate + NADP+ <=> 3-Hydroxy-3-methyl-2-oxobutanoic acid + NADPH + H+ (R04440, EC 1.1.1.86). Catalysed by ketol-acid reductoisomerase: CHIBA101_1707.
  Alternative to steps 2-3: (S)-2-Acetolactate => (R)-2,3-Dihydroxy-3-methylbutanoate. (R)-2,3-Dihydroxy-3-methylbutanoate + NADP+ <=> (S)-2-Acetolactate + NADPH + H+ (R04439, EC 1.1.1.86). Catalysed by ketol-acid reductoisomerase: CHIBA101_1707.
(4) (R)-2,3-Dihydroxy-3-methylbutanoate <=> 3-Methyl-2-oxobutanoic acid. (R)-2,3-Dihydroxy-3-methylbutanoate <=> 3-Methyl-2-oxobutanoic acid + H2O (R04441, EC 4.2.1.9). Catalysed by dihydroxy-acid dehydratase: CHIBA101_2123.
(5) 3-Methyl-2-oxobutanoic acid <=> L-Valine. L-Valine + 2-Oxoglutarate <=> 3-Methyl-2-oxobutanoic acid + L-Glutamate (R01214, EC 2.6.1.42). Catalysed by branched-chain amino acid aminotransferase: CHIBA101_1705.
(6) New starting compound: 2-Oxobutanoate <=> (S)-2-Aceto-2-hydroxybutanoate. Pyruvate + 2-Oxobutanoate <=> (S)-2-Aceto-2-hydroxybutanoate + CO2 (R08648, EC 2.2.1.6). Catalysed by acetolactate synthase I/II/III large subunit: CHIBA101_1709; acetolactate synthase I/III small subunit: CHIBA101_1708.
(7) (S)-2-Aceto-2-hydroxybutanoate <=> (R)-3-Hydroxy-3-methyl-2-oxopentanoate (R05069, EC 1.1.1.86). Catalysed by ketol-acid reductoisomerase: CHIBA101_1707.
(8) (R)-3-Hydroxy-3-methyl-2-oxopentanoate => (R)-2,3-Dihydroxy-3-methylpentanoate. (R)-2,3-Dihydroxy-3-methylpentanoate + NADP+ <=> (R)-3-Hydroxy-3-methyl-2-oxopentanoate + NADPH + H+ (R05068, EC 1.1.1.86). Catalysed by ketol-acid reductoisomerase: CHIBA101_1707.
(9) (R)-2,3-Dihydroxy-3-methylpentanoate <=> (S)-3-Methyl-2-oxopentanoic acid. (R)-2,3-Dihydroxy-3-methylpentanoate <=> (S)-3-Methyl-2-oxopentanoic acid + H2O (R05070, EC 4.2.1.9). Catalysed by dihydroxy-acid dehydratase: CHIBA101_2123.
(10) (S)-3-Methyl-2-oxopentanoic acid <=> L-Isoleucine. L-Isoleucine + 2-Oxoglutarate <=> (S)-3-Methyl-2-oxopentanoic acid + L-Glutamate (R02199, EC 2.6.1.42). Catalysed by branched-chain amino acid aminotransferase: CHIBA101_1705.

De novo purine biosynthesis, PRPP + glutamine => IMP (module M00048, complete in this genome):
(1) 5-Phospho-alpha-D-ribose 1-diphosphate + L-Glutamine <=> 5-Phosphoribosylamine. 5-Phosphoribosylamine + Diphosphate + L-Glutamate <=> L-Glutamine + 5-Phospho-alpha-D-ribose 1-diphosphate + H2O (R01072, EC 2.4.2.14). Catalysed by amidophosphoribosyltransferase: CHIBA101_0381.
(2) 5-Phosphoribosylamine <=> 5'-Phosphoribosylglycinamide. ATP + 5-Phosphoribosylamine + Glycine <=> ADP + Orthophosphate + 5'-Phosphoribosylglycinamide (R04144, EC 6.3.4.13). Catalysed by phosphoribosylamine---glycine ligase: CHIBA101_0356.
(3) 5'-Phosphoribosylglycinamide <=> 5'-Phosphoribosyl-N-formylglycinamide. Formate + ATP + 5'-Phosphoribosylglycinamide <=> ADP + Orthophosphate + 5'-Phosphoribosyl-N-formylglycinamide (R06974, EC 6.3.1.21). Catalysed by phosphoribosylglycinamide formyltransferase 2: CHIBA101_1199.
(4) 5'-Phosphoribosyl-N-formylglycinamide <=> 2-(Formamido)-N1-(5'-phosphoribosyl)acetamidine. ATP + 5'-Phosphoribosyl-N-formylglycinamide + L-Glutamine + H2O <=> ADP + Orthophosphate + 2-(Formamido)-N1-(5'-phosphoribosyl)acetamidine + L-Glutamate (R04463, EC 6.3.5.3). Catalysed by phosphoribosylformylglycinamidine synthase subunit PurS: CHIBA101_0360; phosphoribosylformylglycinamidine synthase subunit PurQ / glutaminase: CHIBA101_0361; phosphoribosylformylglycinamidine synthase subunit PurL: CHIBA101_0363.
(5) 2-(Formamido)-N1-(5'-phosphoribosyl)acetamidine <=> Aminoimidazole ribotide. ATP + 2-(Formamido)-N1-(5'-phosphoribosyl)acetamidine <=> ADP + Orthophosphate + Aminoimidazole ribotide (R04208, EC 6.3.3.1). Catalysed by phosphoribosylformylglycinamidine cyclo-ligase: CHIBA101_0382.
(6) Aminoimidazole ribotide <=> 5-Carboxyamino-1-(5-phospho-D-ribosyl)imidazole. ATP + Aminoimidazole ribotide + HCO3- <=> ADP + Orthophosphate + 5-Carboxyamino-1-(5-phospho-D-ribosyl)imidazole (R07404, EC 6.3.4.18). Catalysed by 5-(carboxyamino)imidazole ribonucleotide synthase: CHIBA101_2011.
(7) 5-Carboxyamino-1-(5-phospho-D-ribosyl)imidazole <=> 1-(5-Phospho-D-ribosyl)-5-amino-4-imidazolecarboxylate (R07405, EC 5.4.99.18). Catalysed by 5-(carboxyamino)imidazole ribonucleotide mutase: CHIBA101_2010.
(8) 1-(5-Phospho-D-ribosyl)-5-amino-4-imidazolecarboxylate <=> 1-(5'-Phosphoribosyl)-5-amino-4-(N-succinocarboxamide)-imidazole. ATP + 1-(5-Phospho-D-ribosyl)-5-amino-4-imidazolecarboxylate + L-Aspartate <=> ADP + Orthophosphate + 1-(5'-Phosphoribosyl)-5-amino-4-(N-succinocarboxamide)-imidazole (R04591, EC 6.3.2.6). Catalysed by phosphoribosylaminoimidazole-succinocarboxamide synthase: CHIBA101_0357.
(9) 1-(5'-Phosphoribosyl)-5-amino-4-(N-succinocarboxamide)-imidazole <=> 1-(5'-Phosphoribosyl)-5-amino-4-imidazolecarboxamide. 1-(5'-Phosphoribosyl)-5-amino-4-(N-succinocarboxamide)-imidazole <=> Fumarate + 1-(5'-Phosphoribosyl)-5-amino-4-imidazolecarboxamide (R04559, EC 4.3.2.2). Catalysed by adenylosuccinate lyase: CHIBA101_0041.
(10) 1-(5'-Phosphoribosyl)-5-amino-4-imidazolecarboxamide <=> 1-(5'-Phosphoribosyl)-5-formamido-4-imidazolecarboxamide. 10-Formyltetrahydrofolate + 1-(5'-Phosphoribosyl)-5-amino-4-imidazolecarboxamide <=> Tetrahydrofolate + 1-(5'-Phosphoribosyl)-5-formamido-4-imidazolecarboxamide (R04560, EC 2.1.2.3). Catalysed by phosphoribosylaminoimidazolecarboxamide formyltransferase / IMP cyclohydrolase: CHIBA101_0780.
(11) 1-(5'-Phosphoribosyl)-5-formamido-4-imidazolecarboxamide <=> IMP. IMP + H2O <=> 1-(5'-Phosphoribosyl)-5-formamido-4-imidazolecarboxamide (R01127, EC 3.5.4.10). Catalysed by phosphoribosylaminoimidazolecarboxamide formyltransferase / IMP cyclohydrolase: CHIBA101_0780.

Glycolysis (Embden-Meyerhof pathway), glucose => pyruvate (module M00001, complete in this genome):
(1) alpha-D-Glucose <=> alpha-D-Glucose 6-phosphate. ATP + alpha-D-Glucose <=> ADP + alpha-D-Glucose 6-phosphate (R01786, EC 2.7.1.2). Catalysed by glucokinase: CHIBA101_1665, CHIBA101_2370. Alternatively: Polyphosphate + alpha-D-Glucose <=> Polyphosphate + alpha-D-Glucose 6-phosphate (R02189, EC 2.7.1.63). Catalysed by polyphosphate glucokinase: CHIBA101_0626.
(2) alpha-D-Glucose 6-phosphate <=> D-Fructose 6-phosphate. Reaction R13199 (CHIBA101_1216), as in step 9 of module M00004.
(3) D-Fructose 6-phosphate <=> D-Fructose 1,6-bisphosphate. ATP + D-Fructose 6-phosphate <=> ADP + D-Fructose 1,6-bisphosphate (R00756, EC 2.7.1.11). Catalysed by 6-phosphofructokinase 1: CHIBA101_1822.
(4) D-Fructose 1,6-bisphosphate <=> Glycerone phosphate + D-Glyceraldehyde 3-phosphate (R01068, EC 4.1.2.13). Catalysed by fructose-bisphosphate aldolase, class I: CHIBA101_0058; fructose-bisphosphate aldolase, class II: CHIBA101_0344.
(5) Glycerone phosphate <=> D-Glyceraldehyde 3-phosphate. D-Glyceraldehyde 3-phosphate <=> Glycerone phosphate (R01015, EC 5.3.1.1). Catalysed by triosephosphate isomerase (TIM): CHIBA101_1205.
(6) D-Glyceraldehyde 3-phosphate <=> 3-Phospho-D-glyceroyl phosphate. D-Glyceraldehyde 3-phosphate + Orthophosphate + NAD+ <=> 3-Phospho-D-glyceroyl phosphate + NADH + H+ (R01061, EC 1.2.1.12). Catalysed by glyceraldehyde 3-phosphate dehydrogenase (phosphorylating): CHIBA101_1203.
(7) 3-Phospho-D-glyceroyl phosphate <=> 3-Phospho-D-glycerate. ATP + 3-Phospho-D-glycerate <=> ADP + 3-Phospho-D-glyceroyl phosphate (R01512, EC 2.7.2.3). Catalysed by phosphoglycerate kinase: CHIBA101_1204.
(8) 3-Phospho-D-glycerate <=> 2-Phospho-D-glycerate. 2-Phospho-D-glycerate <=> 3-Phospho-D-glycerate (R01518, EC 5.4.2.11). Catalysed by 2,3-bisphosphoglycerate-dependent phosphoglycerate mutase: CHIBA101_0282.
(9) 2-Phospho-D-glycerate <=> Phosphoenolpyruvate. 2-Phospho-D-glycerate <=> Phosphoenolpyruvate + H2O (R00658, EC 4.2.1.11). Catalysed by enolase 1/2/3: CHIBA101_2141.
(10) Phosphoenolpyruvate <=> Pyruvate. ATP + Pyruvate <=> ADP + Phosphoenolpyruvate (R00200, EC 2.7.1.40). Catalysed by pyruvate kinase: CHIBA101_1166.

Histidine biosynthesis, PRPP => histidine (module M00026, complete in this genome):
(1) 5-Phospho-alpha-D-ribose 1-diphosphate <=> 1-(5-Phospho-D-ribosyl)-ATP. 1-(5-Phospho-D-ribosyl)-ATP + Diphosphate <=> ATP + 5-Phospho-alpha-D-ribose 1-diphosphate (R01071, EC 2.4.2.17). Catalysed by ATP phosphoribosyltransferase: CHIBA101_1272.
(2) 1-(5-Phospho-D-ribosyl)-ATP <=> Phosphoribosyl-AMP. 1-(5-Phospho-D-ribosyl)-ATP + H2O <=> Phosphoribosyl-AMP + Diphosphate (R04035, EC 3.6.1.31). Catalysed by phosphoribosyl-ATP pyrophosphohydrolase: CHIBA101_1271.
(3) Phosphoribosyl-AMP <=> 5-(5-Phospho-D-ribosylaminoformimino)-1-(5-phosphoribosyl)-imidazole-4-carboxamide. Phosphoribosyl-AMP + H2O <=> 5-(5-Phospho-D-ribosylaminoformimino)-1-(5-phosphoribosyl)-imidazole-4-carboxamide (R04037, EC 3.5.4.19). Catalysed by phosphoribosyl-AMP cyclohydrolase: CHIBA101_1162.
(4) 5-(5-Phospho-D-ribosylaminoformimino)-1-(5-phosphoribosyl)-imidazole-4-carboxamide <=> N-(5'-Phospho-D-1'-ribulosylformimino)-5-amino-1-(5''-phospho-D-ribosyl)-4-imidazolecarboxamide (R04640, EC 5.3.1.16). Catalysed by phosphoribosyl isomerase A: CHIBA101_1017.
(5) N-(5'-Phospho-D-1'-ribulosylformimino)-5-amino-1-(5''-phospho-D-ribosyl)-4-imidazolecarboxamide <=> D-erythro-1-(Imidazol-4-yl)glycerol 3-phosphate. N-(5'-Phospho-D-1'-ribulosylformimino)-5-amino-1-(5''-phospho-D-ribosyl)-4-imidazolecarboxamide + L-Glutamine <=> D-erythro-1-(Imidazol-4-yl)glycerol 3-phosphate + 1-(5'-Phosphoribosyl)-5-amino-4-imidazolecarboxamide + L-Glutamate (R04558, EC 4.3.2.10). Catalysed by imidazole glycerol-phosphate synthase subunit HisF: CHIBA101_1158; imidazole glycerol-phosphate synthase subunit HisH: CHIBA101_1016.
(6) D-erythro-1-(Imidazol-4-yl)glycerol 3-phosphate <=> 3-(Imidazol-4-yl)-2-oxopropyl phosphate. D-erythro-1-(Imidazol-4-yl)glycerol 3-phosphate <=> 3-(Imidazol-4-yl)-2-oxopropyl phosphate + H2O (R03457, EC 4.2.1.19). Catalysed by imidazoleglycerol-phosphate dehydratase: CHIBA101_1013.
(7) 3-(Imidazol-4-yl)-2-oxopropyl phosphate <=> L-Histidinol phosphate. L-Histidinol phosphate + 2-Oxoglutarate <=> 3-(Imidazol-4-yl)-2-oxopropyl phosphate + L-Glutamate (R03243, EC 2.6.1.9). Catalysed by histidinol-phosphate aminotransferase: CHIBA101_0047, CHIBA101_1012.
(8) L-Histidinol phosphate <=> L-Histidinol. L-Histidinol phosphate + H2O <=> L-Histidinol + Orthophosphate (R03013, EC 3.1.3.15). Catalysed by histidinol-phosphatase: CHIBA101_1910.
(9) L-Histidinol <=> L-Histidinal. L-Histidinol + NAD+ <=> L-Histidinal + NADH + H+ (R03012, EC 1.1.1.23). Catalysed by histidinol dehydrogenase: CHIBA101_1000.
(10) L-Histidinal <=> L-Histidine. L-Histidinal + H2O + NAD+ <=> L-Histidine + NADH + H+ (R01163, EC 1.1.1.23). Catalysed by histidinol dehydrogenase: CHIBA101_1000.

Riboflavin biosynthesis, plants and bacteria, GTP => riboflavin/FMN/FAD (module M00125, complete in this genome):
(1) GTP <=> 2,5-Diamino-6-(5-phospho-D-ribosylamino)pyrimidin-4(3H)-one. GTP + 4 H2O <=> Formate + 2,5-Diamino-6-(5-phospho-D-ribosylamino)pyrimidin-4(3H)-one + 2 Orthophosphate (R00425, EC 3.5.4.25). Catalysed by 3,4-dihydroxy 2-butanone 4-phosphate synthase / GTP cyclohydrolase II: CHIBA101_0147.
(2) 2,5-Diamino-6-(5-phospho-D-ribosylamino)pyrimidin-4(3H)-one <=> 5-Amino-6-(5'-phosphoribosylamino)uracil. 2,5-Diamino-6-(5-phospho-D-ribosylamino)pyrimidin-4(3H)-one + H2O <=> 5-Amino-6-(5'-phosphoribosylamino)uracil + Ammonia (R03459, EC 3.5.4.26). Catalysed by diaminohydroxyphosphoribosylaminopyrimidine deaminase / 5-amino-6-(5-phosphoribosylamino)uracil reductase: CHIBA101_0145.
(3) 5-Amino-6-(5'-phosphoribosylamino)uracil <=> 5-Amino-6-(5'-phospho-D-ribitylamino)uracil. 5-Amino-6-(5'-phospho-D-ribitylamino)uracil + NADP+ <=> 5-Amino-6-(5'-phosphoribosylamino)uracil + NADPH + H+ (R03458, EC 1.1.1.193). Catalysed by diaminohydroxyphosphoribosylaminopyrimidine deaminase / 5-amino-6-(5-phosphoribosylamino)uracil reductase: CHIBA101_0145.
(4) 5-Amino-6-(5'-phospho-D-ribitylamino)uracil <=> 5-Amino-6-(1-D-ribitylamino)uracil. 5-Amino-6-(5'-phospho-D-ribitylamino)uracil + H2O <=> 5-Amino-6-(1-D-ribitylamino)uracil + Orthophosphate (R07280, EC 3.1.3.104). Catalysed by 5-amino-6-(5-phospho-D-ribitylamino)uracil phosphatase: CHIBA101_2246.
(5) New starting compound: D-Ribulose 5-phosphate <=> L-3,4-Dihydroxybutan-2-one 4-phosphate. D-Ribulose 5-phosphate <=> L-3,4-Dihydroxybutan-2-one 4-phosphate + Formate (R07281, EC 4.1.99.12). Catalysed by 3,4-dihydroxy 2-butanone 4-phosphate synthase / GTP cyclohydrolase II: CHIBA101_0147.
(6) 5-Amino-6-(1-D-ribitylamino)uracil + L-3,4-Dihydroxybutan-2-one 4-phosphate <=> 6,7-Dimethyl-8-(D-ribityl)lumazine. 5-Amino-6-(1-D-ribitylamino)uracil + L-3,4-Dihydroxybutan-2-one 4-phosphate <=> 6,7-Dimethyl-8-(D-ribityl)lumazine + 2 H2O + Orthophosphate (R04457, EC 2.5.1.78). Catalysed by 6,7-dimethyl-8-ribityllumazine synthase: CHIBA101_0148.
(7) 6,7-Dimethyl-8-(D-ribityl)lumazine <=> Riboflavin. 2 6,7-Dimethyl-8-(D-ribityl)lumazine <=> Riboflavin + 5-Amino-6-(1-D-ribitylamino)uracil (R00066, EC 2.5.1.9). Catalysed by riboflavin synthase: CHIBA101_0146.
(8) Riboflavin <=> FMN. ATP + Riboflavin <=> ADP + FMN (R00549, EC 2.7.1.26). Catalysed by riboflavin kinase / FMN adenylyltransferase: CHIBA101_0958.
(9) FMN <=> FAD. ATP + FMN <=> Diphosphate + FAD (R00161, EC 2.7.7.2). Catalysed by riboflavin kinase / FMN adenylyltransferase: CHIBA101_0958.

Methionine biosynthesis, aspartate => homoserine => methionine (module M00017, complete in this genome):
(1) L-Aspartate <=> 4-Phospho-L-aspartate. ATP + L-Aspartate <=> ADP + 4-Phospho-L-aspartate (R00480, EC 2.7.2.4). Catalysed by aspartate kinase: CHIBA101_0167.
(2) 4-Phospho-L-aspartate <=> L-Aspartate 4-semialdehyde. L-Aspartate 4-semialdehyde + Orthophosphate + NADP+ <=> 4-Phospho-L-aspartate + NADPH + H+ (R02291, EC 1.2.1.11). Catalysed by aspartate-semialdehyde dehydrogenase: CHIBA101_0168.
(3) L-Aspartate 4-semialdehyde <=> L-Homoserine. L-Homoserine + NAD+ <=> L-Aspartate 4-semialdehyde + NADH + H+ (R01773, EC 1.1.1.3). Catalysed by homoserine dehydrogenase: CHIBA101_1851. Alternatively: L-Homoserine + NADP+ <=> L-Aspartate 4-semialdehyde + NADPH + H+ (R01775, EC 1.1.1.3). Catalysed by homoserine dehydrogenase: CHIBA101_1851.
(4) L-Homoserine <=> O-Succinyl-L-homoserine. Succinyl-CoA + L-Homoserine <=> CoA + O-Succinyl-L-homoserine (R01777, EC 2.3.1.46). Catalysed by homoserine O-acetyltransferase/O-succinyltransferase: CHIBA101_0471.
(5) O-Succinyl-L-homoserine <=> L-Cystathionine. O-Succinyl-L-homoserine + L-Cysteine <=> L-Cystathionine + Succinate (R03260, EC 2.5.1.48). Catalysed by cystathionine gamma-synthase: CHIBA101_0102.
(6) From the product of step 3: L-Homoserine <=> O-Phospho-L-homoserine. ATP + L-Homoserine <=> ADP + O-Phospho-L-homoserine (R01771, EC 2.7.1.39). Catalysed by homoserine kinase: CHIBA101_1850.
(7) O-Phospho-L-homoserine <=> L-Cystathionine. Reaction R13363. No gene is listed for this step.
(8) L-Cystathionine <=> L-Homocysteine. L-Cystathionine + H2O <=> L-Homocysteine + Ammonia + Pyruvate (R01286, EC 4.4.1.13). Catalysed by cysteine-S-conjugate beta-lyase: CHIBA101_1622.
(9) L-Homocysteine <=> L-Methionine. 5-Methyltetrahydropteroyltri-L-glutamate + L-Homocysteine <=> Tetrahydropteroyltri-L-glutamate + L-Methionine (R04405, EC 2.1.1.14). Catalysed by 5-methyltetrahydropteroyltriglutamate--homocysteine methyltransferase: CHIBA101_0295, CHIBA101_1010.

Deoxyribonucleotide biosynthesis, ADP/GDP/CDP/UDP => dATP/dGTP/dCTP/dUTP (module M00053, complete in this genome):
(1) ADP <=> dADP. dADP + Thioredoxin disulfide + H2O <=> Thioredoxin + ADP (R02017, EC 1.17.4.1). Catalysed by ribonucleoside-diphosphate reductase alpha chain: CHIBA101_2334; ribonucleoside-diphosphate reductase beta chain: CHIBA101_2323.
(2) dADP <=> dATP. ATP + dADP <=> ADP + dATP (R01137, EC 2.7.4.6). Catalysed by nucleoside-diphosphate kinase: CHIBA101_1728.
(3) New starting compound: GDP <=> dGDP. dGDP + Thioredoxin disulfide + H2O <=> GDP + Thioredoxin (R02019, EC 1.17.4.1). Catalysed by ribonucleoside-diphosphate reductase alpha chain: CHIBA101_2334; ribonucleoside-diphosphate reductase beta chain: CHIBA101_2323.
(4) dGDP <=> dGTP. ATP + dGDP <=> ADP + dGTP (R01857, EC 2.7.4.6). Catalysed by nucleoside-diphosphate kinase: CHIBA101_1728.
(5) New starting compound: CDP <=> dCDP. dCDP + Thioredoxin disulfide + H2O <=> Thioredoxin + CDP (R02024, EC 1.17.4.1). Catalysed by ribonucleoside-diphosphate reductase alpha chain: CHIBA101_2334; ribonucleoside-diphosphate reductase beta chain: CHIBA101_2323.
(6) dCDP <=> dCTP. ATP + dCDP <=> ADP + dCTP (R02326, EC 2.7.4.6). Catalysed by nucleoside-diphosphate kinase: CHIBA101_1728.
(7) New starting compound: UDP <=> dUDP. dUDP + Thioredoxin disulfide + H2O <=> Thioredoxin + UDP (R02018, EC 1.17.4.1). Catalysed by ribonucleoside-diphosphate reductase alpha chain: CHIBA101_2334; ribonucleoside-diphosphate reductase beta chain: CHIBA101_2323.
(8) dUDP <=> dUTP. ATP + dUDP <=> ADP + dUTP (R02331, EC 2.7.4.6). Catalysed by nucleoside-diphosphate kinase: CHIBA101_1728.

Lysine biosynthesis, DAP dehydrogenase pathway, aspartate => lysine (module M00526, complete in this genome):
(1) L-Aspartate <=> 4-Phospho-L-aspartate. Reaction R00480 (CHIBA101_0167), as in step 1 of module M00017.
(2) 4-Phospho-L-aspartate <=> L-Aspartate 4-semialdehyde. Reaction R02291 (CHIBA101_0168), as in step 2 of module M00017.
(3) L-Aspartate 4-semialdehyde <=> (2S,4S)-4-Hydroxy-2,3,4,5-tetrahydrodipicolinate. L-Aspartate 4-semialdehyde + Pyruvate <=> (2S,4S)-4-Hydroxy-2,3,4,5-tetrahydrodipicolinate + H2O (R10147, EC 4.3.3.7). Catalysed by 4-hydroxy-tetrahydrodipicolinate synthase: CHIBA101_0966, CHIBA101_1667, CHIBA101_2076.
(4) (2S,4S)-4-Hydroxy-2,3,4,5-tetrahydrodipicolinate <=> 2,3,4,5-Tetrahydrodipicolinate. 2,3,4,5-Tetrahydrodipicolinate + NAD+ + H2O <=> (2S,4S)-4-Hydroxy-2,3,4,5-tetrahydrodipicolinate + NADH + H+ (R04198, EC 1.17.1.8). Catalysed by 4-hydroxy-tetrahydrodipicolinate reductase: CHIBA101_0963. Alternatively: 2,3,4,5-Tetrahydrodipicolinate + NADP+ + H2O <=> (2S,4S)-4-Hydroxy-2,3,4,5-tetrahydrodipicolinate + NADPH + H+ (R04199, EC 1.17.1.8). Catalysed by 4-hydroxy-tetrahydrodipicolinate reductase: CHIBA101_0963.
(5) 2,3,4,5-Tetrahydrodipicolinate <=> L-2-Amino-6-oxoheptanedioate. L-2-Amino-6-oxoheptanedioate <=> 2,3,4,5-Tetrahydrodipicolinate + H2O (R04336). Non-enzymatic.
(6) L-2-Amino-6-oxoheptanedioate <=> meso-2,6-Diaminoheptanedioate. meso-2,6-Diaminoheptanedioate + NADP+ + H2O <=> L-2-Amino-6-oxoheptanedioate + Ammonia + NADPH + H+ (R02755, EC 1.4.1.16). Catalysed by diaminopimelate dehydrogenase: CHIBA101_2093.
(7) meso-2,6-Diaminoheptanedioate <=> L-Lysine. meso-2,6-Diaminoheptanedioate <=> L-Lysine + CO2 (R00451, EC 4.1.1.20). Catalysed by diaminopimelate decarboxylase: CHIBA101_1854.

Citrate cycle, first carbon oxidation, oxaloacetate => 2-oxoglutarate (module M00010, complete in this genome):
(1) Oxaloacetate + Acetyl-CoA <=> Citrate. Citrate + CoA <=> Acetyl-CoA + H2O + Oxaloacetate (R00351, EC 2.3.3.1). Catalysed by citrate synthase: CHIBA101_2060.
(2) Citrate <=> Isocitrate. Citrate <=> cis-Aconitate + H2O (R01325, EC 4.2.1.3). Catalysed by aconitate hydratase A / 2-methylisocitrate dehydratase: CHIBA101_1119. Then: Isocitrate <=> cis-Aconitate + H2O (R01900, EC 4.2.1.3). Catalysed by aconitate hydratase A / 2-methylisocitrate dehydratase: CHIBA101_1119. Alternatively: Citrate <=> Isocitrate (R01324, EC 4.2.1.3). Catalysed by aconitate hydratase A / 2-methylisocitrate dehydratase: CHIBA101_1119.
(3) Isocitrate <=> 2-Oxoglutarate. Isocitrate + NADP+ <=> Oxalosuccinate + NADPH + H+ (R01899, EC 1.1.1.42). Catalysed by isocitrate dehydrogenase: CHIBA101_1877. Then: Oxalosuccinate <=> 2-Oxoglutarate + CO2 (R00268, EC 1.1.1.42). Catalysed by isocitrate dehydrogenase: CHIBA101_1877. Alternatively: Isocitrate + NADP+ <=> 2-Oxoglutarate + CO2 + NADPH + H+ (R00267, EC 1.1.1.42). Catalysed by isocitrate dehydrogenase: CHIBA101_1877.

UDP-MurNAc biosynthesis, Fru-6P => UDP-MurNAc (module M00995, complete in this genome):
(1) D-Fructose 6-phosphate <=> D-Glucosamine 6-phosphate. L-Glutamine + D-Fructose 6-phosphate <=> L-Glutamate + D-Glucosamine 6-phosphate (R00768, EC 2.6.1.16). Catalysed by glutamine---fructose-6-phosphate transaminase (isomerizing): CHIBA101_0634.
(2) D-Glucosamine 6-phosphate <=> alpha-D-Glucosamine 1-phosphate. alpha-D-Glucosamine 1-phosphate <=> D-Glucosamine 6-phosphate (R02060, EC 5.4.2.10). Catalysed by phosphoglucosamine mutase: CHIBA101_0630.
(3) alpha-D-Glucosamine 1-phosphate <=> N-Acetyl-alpha-D-glucosamine 1-phosphate. Acetyl-CoA + alpha-D-Glucosamine 1-phosphate <=> CoA + N-Acetyl-alpha-D-glucosamine 1-phosphate (R05332, EC 2.3.1.157). Catalysed by bifunctional UDP-N-acetylglucosamine pyrophosphorylase / glucosamine-1-phosphate N-acetyltransferase: CHIBA101_2148.
